Pathway: Metabolic pathways - Pseudomonas beijingensis (part 6 of 6)
KEGG pathway pbej01100
Organism: Pseudomonas beijingensis (Prokaryotes > Bacteria > other Gammaproteobacteria > Pseudomonas)
Derived from the reference map by orthology, which does not show that the pathway is active here.
Only part of this genome's gene assignments is listed here.

Further reactions:
  Pyridoxal phosphate <=> Pyridoxamine phosphate. Pyridoxamine phosphate + H2O + Oxygen <=> Pyridoxal phosphate + Ammonia + Hydrogen peroxide (R00277, EC 1.4.3.5). Catalysed by pyridoxamine 5'-phosphate oxidase: pdxH.
  Pyridoxamine phosphate <=> Pyridoxamine. ATP + Pyridoxamine <=> ADP + Pyridoxamine phosphate (R02493, EC 2.7.1.35). Catalysed by pyridoxine kinase: pdxY.
  O-Phospho-L-serine <=> L-Cysteine. O-Phospho-L-serine + Hydrogen sulfide <=> L-Cysteine + Orthophosphate (R07274, EC 2.5.1.47). Catalysed by cysteine synthase: PSH84_10840.
  Tryptamine <=> Indole-3-acetaldehyde. Tryptamine + H2O + Oxygen <=> Indole-3-acetaldehyde + Ammonia + Hydrogen peroxide (R02173, EC 1.4.3.4). Catalysed by monoamine oxidase: PSH84_26635.
  dTTP <=> dTMP. dTTP + H2O <=> dTMP + Diphosphate (R11323, EC 3.6.1.9, 3.6.1.-). Catalysed by nucleoside triphosphate diphosphatase: mazG; nucleoside triphosphate pyrophosphatase: PSH84_09090.
  dTMP <=> Thymine. dTMP + H2O <=> Thymine + 2-Deoxy-D-ribose 1-phosphate (R12956, EC 3.2.2.10). Catalysed by pyrimidine/purine-5'-nucleotide nucleosidase: ppnN.
  Thymidine <=> dTMP. dTMP + H2O <=> Thymidine + Orthophosphate (R01569, EC 3.1.3.5). Catalysed by 5'/3'-nucleotidase: surE.
  7,8-Diaminononanoate <=> 8-Amino-7-(carboxyamino)nonanoate. 7,8-Diaminononanoate + CO2 <=> 8-Amino-7-(carboxyamino)nonanoate (R12933, EC 6.3.3.3). Catalysed by dethiobiotin synthetase: bioD.
  3-Hydroxypimeloyl-CoA <=> 3-Oxopimeloyl-CoA. 3-Hydroxypimeloyl-CoA + NAD+ <=> 3-Oxopimeloyl-CoA + NADH + H+ (R05305, EC 1.1.1.35). Catalysed by 3-hydroxyacyl-CoA dehydrogenase / enoyl-CoA hydratase / 3-hydroxybutyryl-CoA epimerase / enoyl-CoA isomerase: fadB.
  3-Oxopimeloyl-CoA <=> Glutaryl-CoA. 3-Oxopimeloyl-CoA + CoA <=> Glutaryl-CoA + Acetyl-CoA (R05586, EC 2.3.1.16). Catalysed by acetyl-CoA acyltransferase: fadA.
  Biotin <=> Biotinyl-5'-AMP. ATP + Biotin <=> Diphosphate + Biotinyl-5'-AMP (R01074, EC 6.3.4.15). Catalysed by BirA family transcriptional regulator, biotin operon repressor / biotin---[acetyl-CoA-carboxylase] ligase: birA (PSH84_25655).
  Biotinyl-5'-AMP <=> Holo-[carboxylase]. Biotinyl-5'-AMP + Apo-[carboxylase] <=> AMP + Holo-[carboxylase] (R05145, EC 6.3.4.15). Catalysed by BirA family transcriptional regulator, biotin operon repressor / biotin---[acetyl-CoA-carboxylase] ligase: birA.
  Urea-1-carboxylate <=> CO2. Urea-1-carboxylate + H2O <=> 2 CO2 + 2 Ammonia (R00005, EC 3.5.1.54). Catalysed by allophanate hydrolase: atzF (PSH84_11590).
  Urea <=> HCO3-. Urea + 2 H2O <=> HCO3- + 2 Ammonia (R13420, EC 3.5.1.5). Catalysed by urease subunit gamma: ureA (PSH84_07745).
  HCO3- <=> CO2. HCO3- + H+ <=> CO2 + H2O (R10092, EC 4.2.1.1). Catalysed by carbonic anhydrase: can (PSH84_00865).
  Starch <=> Dextrin. Starch <=> Dextrin + Maltose (R02112, EC 3.2.1.1). Catalysed by maltose alpha-D-glucosyltransferase / alpha-amylase: treS (PSH84_15050).
  Maltodextrin <=> Maltose. Maltodextrin + H2O <=> Maltose (R11262, EC 3.2.1.1). Catalysed by maltose alpha-D-glucosyltransferase / alpha-amylase: treS.
  Maltose <=> D-Glucose. Maltose + H2O <=> 2 D-Glucose (R00028, EC 3.2.1.20). Catalysed by alpha-glucosidase: PSH84_25380.
  Maltose <=> alpha,alpha-Trehalose (R01557, EC 5.4.99.16). Catalysed by maltose alpha-D-glucosyltransferase / alpha-amylase: treS.
  Maltose <=> D-Glucose. Amylose + n D-Glucose <=> n Maltose (R05196, EC 2.4.1.25). Catalysed by 4-alpha-glucanotransferase: malQ.
  Tetrahydrobiopterin <=> 4a-Hydroxytetrahydrobiopterin. L-Phenylalanine + Tetrahydrobiopterin + Oxygen <=> L-Tyrosine + 4a-Hydroxytetrahydrobiopterin (R07211, EC 1.14.16.1). Catalysed by phenylalanine-4-hydroxylase: phhA.
  O-Acetyl-L-serine <=> S-Sulfo-L-cysteine. O-Acetyl-L-serine + Thiosulfate <=> S-Sulfo-L-cysteine + Acetate (R03132, EC 2.5.1.144). Catalysed by S-sulfo-L-cysteine synthase (O-acetyl-L-serine-dependent): cysM (PSH84_03545).
  Naringenin <=> Naringenin 7-O-beta-D-glucoside. Naringenin 7-O-beta-D-glucoside + H2O <=> Naringenin + beta-D-Glucose (R13081, EC 3.2.1.21). Catalysed by beta-glucosidase: bglX.
  Tyramine <=> 4-Hydroxyphenylacetaldehyde. Tyramine + H2O + Oxygen <=> 4-Hydroxyphenylacetaldehyde + Ammonia + Hydrogen peroxide (R02382, EC 1.4.3.4). Catalysed by monoamine oxidase: PSH84_26635.
  (S)-4-Hydroxymandelonitrile <=> Dhurrin. Dhurrin + H2O <=> (S)-4-Hydroxymandelonitrile + beta-D-Glucose (R10035, EC 3.2.1.21). Catalysed by beta-glucosidase: bglX.
  Reduced FMN <=> FMN. Reduced FMN + NADP+ <=> FMN + NADPH + H+ (R05706, EC 1.5.1.38). Catalysed by FMN reductase: msuE, ssuE.
  Reduced FMN <=> Dimethylbenzimidazole. Reduced FMN + Oxygen <=> Dimethylbenzimidazole + D-Erythrose 4-phosphate + H2O (R09083, EC 1.13.11.79). Catalysed by 5,6-dimethylbenzimidazole synthase: bluB (PSH84_03635).
  2-Hydroxyhepta-2,4-dienedioate <=> 2,4-Dihydroxyhept-2-enedioate. 2-Hydroxyhepta-2,4-dienedioate + H2O <=> 2,4-Dihydroxyhept-2-enedioate (R06897, EC 4.2.1.-). Catalysed by 2-oxo-hept-3-ene-1,7-dioate hydratase: hpaH (PSH84_18045).
  2-Oxohept-3-enedioate <=> 2,4-Dihydroxyhept-2-enedioate. 2-Oxohept-3-enedioate + H2O <=> 2,4-Dihydroxyhept-2-enedioate (R04132, EC 4.2.1.-). Catalysed by 2-oxo-hept-3-ene-1,7-dioate hydratase: hpaH.
  Methylamine <=> Formaldehyde. Methylamine + H2O + 2 Amicyanin <=> Formaldehyde + Ammonia + 2 Reduced amicyanin + 2 H+ (R00606, EC 1.4.9.1). Catalysed by quinohemoprotein amine dehydrogenase: peaA (PSH84_16300).
  Formaldehyde <=> Formate. Formaldehyde + NAD+ + H2O <=> Formate + NADH + H+ (R00604, EC 1.2.1.46). Catalysed by glutathione-independent formaldehyde dehydrogenase: fdhA (PSH84_26220).
  S-Formylglutathione <=> Formate. S-Formylglutathione + H2O <=> Formate + Glutathione (R00527, EC 3.1.2.12). Catalysed by S-formylglutathione hydrolase: fghA (PSH84_10355).
  Molybdoenzyme molybdenum cofactor <=> Guanylyl molybdenum cofactor. Molybdoenzyme molybdenum cofactor + GTP <=> Guanylyl molybdenum cofactor + Diphosphate (R11581, EC 2.7.7.77). Catalysed by molybdenum cofactor guanylyltransferase: mobA (PSH84_13415).
  Dopamine <=> 3,4-Dihydroxyphenylacetaldehyde. Dopamine + H2O + Oxygen <=> 3,4-Dihydroxyphenylacetaldehyde + Ammonia + Hydrogen peroxide (R04300, EC 1.4.3.4). Catalysed by monoamine oxidase: PSH84_26635.
  3-Methoxytyramine <=> 3-Methoxy-4-hydroxyphenylacetaldehyde. 3-Methoxytyramine + H2O + Oxygen <=> 3-Methoxy-4-hydroxyphenylacetaldehyde + Hydrogen peroxide + Ammonia (R04890, EC 1.4.3.4). Catalysed by monoamine oxidase: PSH84_26635.
  5-Oxoproline <=> L-Glutamate. ATP + 5-Oxoproline + 2 H2O <=> ADP + Orthophosphate + L-Glutamate (R00251, EC 3.5.2.9). Catalysed by 5-oxoprolinase (ATP-hydrolysing) subunit B: pxpB (PSH84_11945).
  myo-Inositol 4-phosphate <=> myo-Inositol. myo-Inositol 4-phosphate + H2O <=> myo-Inositol + Orthophosphate (R01186, EC 3.1.3.25). Catalysed by myo-inositol-1(or 4)-monophosphatase: suhB.
  Agmatine <=> N-Carbamoylputrescine. Agmatine + H2O <=> N-Carbamoylputrescine + Ammonia (R01416, EC 3.5.3.12). Catalysed by agmatine deiminase: aguA (PSH84_06155).
  L-Noradrenaline <=> 3,4-Dihydroxymandelaldehyde. L-Noradrenaline + H2O + Oxygen <=> 3,4-Dihydroxymandelaldehyde + Ammonia + Hydrogen peroxide (R02532, EC 1.4.3.4). Catalysed by monoamine oxidase: PSH84_26635.
  3,4-Dihydroxymandelaldehyde <=> L-Adrenaline. L-Adrenaline + H2O + Oxygen <=> 3,4-Dihydroxymandelaldehyde + Methylamine + Hydrogen peroxide (R02919, EC 1.4.3.4). Catalysed by monoamine oxidase: PSH84_26635.
  L-Metanephrine <=> 3-Methoxy-4-hydroxyphenylglycolaldehyde. L-Metanephrine + H2O + Oxygen <=> 3-Methoxy-4-hydroxyphenylglycolaldehyde + Hydrogen peroxide + Methylamine (R04894, EC 1.4.3.4). Catalysed by monoamine oxidase: PSH84_26635.
  L-Normetanephrine <=> 3-Methoxy-4-hydroxyphenylglycolaldehyde. L-Normetanephrine + H2O + Oxygen <=> 3-Methoxy-4-hydroxyphenylglycolaldehyde + Ammonia + Hydrogen peroxide (R04893, EC 1.4.3.4). Catalysed by monoamine oxidase: PSH84_26635.
  Creatinine <=> N-Methylhydantoin. Creatinine + H2O <=> N-Methylhydantoin + Ammonia (R02922, EC 3.5.4.21). Catalysed by cytosine/creatinine deaminase: codA.
  L-Glutamate 5-semialdehyde <=> L-Glutamate. L-Glutamate 5-semialdehyde + NAD+ + H2O <=> L-Glutamate + NADH + H+ (R00245, EC 1.2.1.88). Catalysed by RHH-type transcriptional regulator, proline utilization regulon repressor / proline dehydrogenase / delta 1-pyrroline-5-carboxylate dehydrogenase: putA.
  3'-Phosphoadenylyl sulfate <=> Adenylyl sulfate. 3'-Phosphoadenylyl sulfate + H2O <=> Adenylyl sulfate + Orthophosphate (R00508, EC 3.1.3.7). Catalysed by 3'(2'), 5'-bisphosphate nucleotidase: cysQ (PSH84_06110).
  sn-Glycerol 3-phosphate <=> Glycerone phosphate. sn-Glycerol 3-phosphate + NAD+ <=> Glycerone phosphate + NADH + H+ (R00842, EC 1.1.1.94). Catalysed by glycerol-3-phosphate dehydrogenase (NAD(P)+): PSH84_04300.
  sn-Glycerol 3-phosphate <=> Glycerone phosphate. sn-Glycerol 3-phosphate + NADP+ <=> Glycerone phosphate + NADPH + H+ (R00844, EC 1.1.1.94). Catalysed by glycerol-3-phosphate dehydrogenase (NAD(P)+): PSH84_04300.
  sn-Glycerol 3-phosphate <=> Glycerol. ATP + Glycerol <=> ADP + sn-Glycerol 3-phosphate (R00847, EC 2.7.1.30). Catalysed by glycerol kinase: glpK (PSH84_02735).
  sn-Glycerol 3-phosphate <=> Glycerone phosphate. sn-Glycerol 3-phosphate + FAD <=> Glycerone phosphate + FADH2 (R00848, EC 1.1.5.3). Catalysed by glycerol-3-phosphate dehydrogenase: glpD (PSH84_02725).
  sn-Glycerol 3-phosphate <=> 1-Acyl-sn-glycerol 3-phosphate. Acyl phosphate + sn-Glycerol 3-phosphate <=> 1-Acyl-sn-glycerol 3-phosphate + Orthophosphate (R12241, EC 2.3.1.275). Catalysed by acyl phosphate:glycerol-3-phosphate acyltransferase: plsY (PSH84_25910).
  N-Acetyl-D-glucosamine 6-phosphate <=> D-Glucosamine 6-phosphate. N-Acetyl-D-glucosamine 6-phosphate + H2O <=> D-Glucosamine 6-phosphate + Acetate (R02059, EC 3.5.1.25). Catalysed by N-acetylglucosamine-6-phosphate deacetylase: nagA (PSH84_02080).
  Ethanolamine <=> Acetaldehyde. Ethanolamine <=> Acetaldehyde + Ammonia (R00749, EC 4.3.1.7). Catalysed by ethanolamine ammonia-lyase large subunit: PSH84_24965; ethanolamine ammonia-lyase small subunit: eutC (PSH84_24970).
  CDP-diacylglycerol <=> Phosphatidylglycerophosphate. CDP-diacylglycerol + sn-Glycerol 3-phosphate <=> CMP + Phosphatidylglycerophosphate (R01801, EC 2.7.8.5). Catalysed by CDP-diacylglycerol---glycerol-3-phosphate 3-phosphatidyltransferase: pgsA (PSH84_15780).
  D-Glucose 6-phosphate <=> D-Fructose 6-phosphate (R00771, EC 5.3.1.9). Catalysed by glucose-6-phosphate isomerase: pgi.
  Glutathione disulfide <=> Glutathione. 2 Glutathione + NADP+ <=> Glutathione disulfide + NADPH + H+ (R00115, EC 1.8.1.7). Catalysed by glutathione reductase (NADPH): gorA (PSH84_22135).
  Glutathione disulfide <=> Glutathione. Hydrogen peroxide + 2 Glutathione <=> Glutathione disulfide + 2 H2O (R00274, EC 1.11.1.9). Catalysed by glutathione peroxidase: PSH84_03700, PSH84_13315.
  Peptide <=> L-Proline. Peptide + H2O <=> L-Proline + Peptide (R00135, EC 3.4.11.5). Catalysed by proline iminopeptidase: pip (PSH84_06600).
  L-Asparagine <=> L-Aspartate. ATP + L-Aspartate + L-Glutamine + H2O <=> AMP + Diphosphate + L-Asparagine + L-Glutamate (R00578, EC 6.3.5.4). Catalysed by asparagine synthase (glutamine-hydrolysing): PSH84_12750.
  ITP <=> IMP. ITP + H2O <=> IMP + Diphosphate (R00720, EC 3.6.1.66). Catalysed by XTP/dITP diphosphohydrolase: rdgB; nucleoside triphosphate diphosphatase: mazG.
  ITP <=> IDP. ATP + IDP <=> ADP + ITP (R00722, EC 2.7.4.6). Catalysed by nucleoside-diphosphate kinase: ndk.
  D-Ribose <=> D-Ribose 5-phosphate. ATP + D-Ribose <=> ADP + D-Ribose 5-phosphate (R01051, EC 2.7.1.15). Catalysed by ribokinase: rbsK (PSH84_15355).
  ADP-ribose <=> D-Ribose 5-phosphate. ADP-ribose + H2O <=> AMP + D-Ribose 5-phosphate (R01054, EC 3.6.1.-). Catalysed by ADP compounds hydrolase: nudE (PSH84_06105).
  2-Oxosuccinamate <=> Oxaloacetate. 2-Oxosuccinamate + H2O <=> Oxaloacetate + Ammonia (R00348, EC 3.5.1.3). Catalysed by omega-amidase: PSH84_09685.
  Acyl-[acyl-carrier protein] <=> trans-2,3-Dehydroacyl-[acyl-carrier protein]. Acyl-[acyl-carrier protein] + NADP+ <=> trans-2,3-Dehydroacyl-[acyl-carrier protein] + NADPH + H+ (R01404, EC 1.3.1.10). Catalysed by enoyl-[acyl-carrier protein] reductase I: fabI.
  5-Methylcytosine <=> Thymine. 5-Methylcytosine + H2O <=> Thymine + Ammonia (R01411, EC 3.5.4.1). Catalysed by cytosine/creatinine deaminase: codA.
  D-Xylose <=> D-Xylulose (R01432, EC 5.3.1.5). Catalysed by xylose isomerase: xylA.
  Cob(I)alamin <=> Cobamide coenzyme. ATP + Cob(I)alamin <=> Triphosphate + Cobamide coenzyme (R01492, EC 2.5.1.17). Catalysed by cob(I)alamin adenosyltransferase: cobO.
  Deoxycytidine <=> dCMP. dCMP + H2O <=> Deoxycytidine + Orthophosphate (R01664, EC 3.1.3.5). Catalysed by 5'/3'-nucleotidase: surE.
  Pyridoxal <=> Pyridoxamine. Pyridoxamine + H2O + Oxygen <=> Pyridoxal + Ammonia + Hydrogen peroxide (R01710, EC 1.4.3.5). Catalysed by pyridoxamine 5'-phosphate oxidase: pdxH.
  Pyridoxal <=> Pyridoxine. Pyridoxine + Oxygen <=> Pyridoxal + Hydrogen peroxide (R01711, EC 1.4.3.5). Catalysed by pyridoxamine 5'-phosphate oxidase: pdxH.
  (R)-S-Lactoylglutathione <=> (R)-Lactate. (R)-S-Lactoylglutathione + H2O <=> Glutathione + (R)-Lactate (R01736, EC 3.1.2.6). Catalysed by hydroxyacylglutathione hydrolase: gloB (PSH84_20600).
  O-Acetyl-L-homoserine <=> L-Homocysteine. O-Acetyl-L-homoserine + Thiosulfate + Thioredoxin + H+ <=> L-Homocysteine + Sulfite + Thioredoxin disulfide + Acetate (R02026). Catalysed by cystathionine gamma-synthase: PSH84_25085.
  N-Methylhistamine <=> Methylimidazole acetaldehyde. N-Methylhistamine + H2O + Oxygen <=> Methylimidazole acetaldehyde + Ammonia + Hydrogen peroxide (R04674, EC 1.4.3.4). Catalysed by monoamine oxidase: PSH84_26635.
  Nicotinamide-beta-riboside <=> Nicotinamide D-ribonucleotide. Nicotinamide D-ribonucleotide + H2O <=> Nicotinamide-beta-riboside + Orthophosphate (R02323, EC 3.1.3.5). Catalysed by 5'/3'-nucleotidase: surE.
  Nicotinamide D-ribonucleotide <=> NAD+. NAD+ + H2O <=> AMP + Nicotinamide D-ribonucleotide (R00103, EC 3.6.1.22, 3.6.1.9). Catalysed by NAD+ diphosphatase: nudC; nucleoside triphosphate diphosphatase: mazG.
  Deoxyuridine <=> dUMP. dUMP + H2O <=> Deoxyuridine + Orthophosphate (R02102, EC 3.1.3.5). Catalysed by 5'/3'-nucleotidase: surE.
  (R)-S-Lactoylglutathione <=> Methylglyoxal. (R)-S-Lactoylglutathione <=> Glutathione + Methylglyoxal (R02530, EC 4.4.1.5). Catalysed by lactoylglutathione lyase: gloA (PSH84_22120).
  beta-D-Fructose 6-phosphate <=> alpha-D-Glucose 6-phosphate. alpha-D-Glucose 6-phosphate <=> beta-D-Fructose 6-phosphate (R02740, EC 5.3.1.9). Catalysed by glucose-6-phosphate isomerase: pgi.
  2-Deoxy-D-ribose 5-phosphate <=> Deoxyribose. 2-Deoxy-D-ribose 5-phosphate + ADP <=> Deoxyribose + ATP (R02750, EC 2.7.1.15). Catalysed by ribokinase: rbsK.
  3-Oxoacyl-[acyl-carrier protein] <=> (3R)-3-Hydroxyacyl-[acyl-carrier protein]. (3R)-3-Hydroxyacyl-[acyl-carrier protein] + NADP+ <=> 3-Oxoacyl-[acyl-carrier protein] + NADPH + H+ (R02767, EC 1.1.1.100). Catalysed by 3-oxoacyl-[acyl-carrier protein] reductase: PSH84_08020, PSH84_17995.
  (3R)-3-Hydroxyacyl-[acyl-carrier protein] <=> trans-2,3-Dehydroacyl-[acyl-carrier protein]. (3R)-3-Hydroxyacyl-[acyl-carrier protein] <=> trans-2,3-Dehydroacyl-[acyl-carrier protein] + H2O (R10208, EC 4.2.1.59). Catalysed by 3-hydroxyacyl-[acyl-carrier protein] dehydratase / trans-2-decenoyl-[acyl-carrier protein] isomerase: fabA; 3-hydroxyacyl-[acyl-carrier-protein] dehydratase: fabZ.
  UDP-N-acetylmuramoyl-L-alanine <=> UDP-N-acetylmuramoyl-L-alanyl-D-glutamate. ATP + UDP-N-acetylmuramoyl-L-alanine + D-Glutamate <=> ADP + Orthophosphate + UDP-N-acetylmuramoyl-L-alanyl-D-glutamate (R02783, EC 6.3.2.9). Catalysed by UDP-N-acetylmuramoylalanine--D-glutamate ligase: murD (PSH84_01680).
  UDPMurNAc(oyl-L-Ala-D-gamma-Glu-L-Lys-D-Ala-D-Ala) <=> MurAc(oyl-L-Ala-D-gamma-Glu-L-Lys-D-Ala-D-Ala)-diphospho-undecaprenol. UDPMurNAc(oyl-L-Ala-D-gamma-Glu-L-Lys-D-Ala-D-Ala) + di-trans,poly-cis-Undecaprenyl phosphate <=> UMP + MurAc(oyl-L-Ala-D-gamma-Glu-L-Lys-D-Ala-D-Ala)-diphospho-undecaprenol (R05629, EC 2.7.8.13). Catalysed by phospho-N-acetylmuramoyl-pentapeptide-transferase: mraY.
  MurAc(oyl-L-Ala-D-gamma-Glu-L-Lys-D-Ala-D-Ala)-diphospho-undecaprenol <=> Undecaprenyl-diphospho-N-acetylmuramoyl-(N-acetylglucosamine)-L-alanyl-gamma-D-glutamyl-L-lysyl-D-alanyl-D-alanine. MurAc(oyl-L-Ala-D-gamma-Glu-L-Lys-D-Ala-D-Ala)-diphospho-undecaprenol + UDP-N-acetyl-alpha-D-glucosamine <=> Undecaprenyl-diphospho-N-acetylmuramoyl-(N-acetylglucosamine)-L-alanyl-gamma-D-glutamyl-L-lysyl-D-alanyl-D-alanine + UDP (R05662, EC 2.4.1.227). Catalysed by UDP-N-acetylglucosamine--N-acetylmuramyl-(pentapeptide) pyrophosphoryl-undecaprenol N-acetylglucosamine transferase: murG.
  XTP <=> Xanthosine 5'-phosphate. XTP + H2O <=> Xanthosine 5'-phosphate + Diphosphate (R02720, EC 3.6.1.66). Catalysed by XTP/dITP diphosphohydrolase: rdgB.
  5-Hydroxyindoleacetaldehyde <=> Serotonin. Serotonin + H2O + Oxygen <=> 5-Hydroxyindoleacetaldehyde + Ammonia + Hydrogen peroxide (R02908, EC 1.4.3.4). Catalysed by monoamine oxidase: PSH84_26635.
  UDP-N-acetylmuramoyl-L-alanine <=> UDP-N-acetylmuramate. ATP + UDP-N-acetylmuramate + L-Alanine <=> ADP + Orthophosphate + UDP-N-acetylmuramoyl-L-alanine (R03193, EC 6.3.2.8). Catalysed by UDP-N-acetylmuramate--alanine ligase: murC (PSH84_01695).
  O-Acetyl-L-homoserine <=> L-Cystathionine. O-Acetyl-L-homoserine + L-Cysteine <=> L-Cystathionine + Acetate (R03217, EC 2.5.1.48). Catalysed by cystathionine gamma-synthase: PSH84_25085.
  3-Carboxy-cis,cis-muconate <=> 3,4-Dihydroxybenzoate. 3,4-Dihydroxybenzoate + Oxygen <=> 3-Carboxy-cis,cis-muconate (R01631, EC 1.13.11.3). Catalysed by protocatechuate 3,4-dioxygenase, alpha subunit: pcaG (PSH84_11330); protocatechuate 3,4-dioxygenase, beta subunit: pcaH (PSH84_11325).
  3'-AMP <=> Adenosine. 3'-AMP + H2O <=> Adenosine + Orthophosphate (R01562, EC 3.1.3.6). Catalysed by 5'/3'-nucleotidase: surE.
  3'-UMP <=> Uridine. 3'-UMP + H2O <=> Uridine + Orthophosphate (R01877, EC 3.1.3.6). Catalysed by 5'/3'-nucleotidase: surE.
  Carbamate <=> Carbamoyl phosphate. ATP + Carbamate <=> ADP + Carbamoyl phosphate (R01395, EC 6.3.5.5). Catalysed by carbamoyl-phosphate synthase small subunit: carA.
  Hydrogen selenide <=> Selenophosphoric acid. ATP + Hydrogen selenide + H2O <=> AMP + Selenophosphoric acid + Orthophosphate (R03595, EC 2.7.9.3). Catalysed by selenide, water dikinase: selD (PSH84_14905).
  Glutaminyl-tRNA <=> L-Glutamine. ATP + L-Glutamine + tRNA(Gln) <=> AMP + Diphosphate + Glutaminyl-tRNA (R03652, EC 6.1.1.18). Catalysed by glutaminyl-tRNA synthetase: PSH84_15295.
  Aminoacetone <=> Methylglyoxal. Aminoacetone + H2O + Oxygen <=> Methylglyoxal + Ammonia + Hydrogen peroxide (R02529, EC 1.4.3.4). Catalysed by monoamine oxidase: PSH84_26635.
  Phylloquinone <=> Phylloquinol. Phylloquinone + NADH + H+ <=> Phylloquinol + NAD+ (R03816, EC 1.6.5.2). Catalysed by NAD(P)H dehydrogenase (quinone): wrbA.
  Glutaminyl-tRNA <=> L-Glutamyl-tRNA(Gln). Glutaminyl-tRNA + L-Glutamate + Orthophosphate + ADP <=> L-Glutamyl-tRNA(Gln) + L-Glutamine + ATP + H2O (R03905, EC 6.3.5.7). Catalysed by aspartyl-tRNA(Asn)/glutamyl-tRNA(Gln) amidotransferase subunit B: gatB (PSH84_09060); aspartyl-tRNA(Asn)/glutamyl-tRNA(Gln) amidotransferase subunit C: gatC (PSH84_09070).
  3'-CMP <=> Cytidine. 3'-CMP + H2O <=> Cytidine + Orthophosphate (R02370, EC 3.1.3.6). Catalysed by 5'/3'-nucleotidase: surE.
  2-Hydroxyglutarate <=> 2-Hydroxyglutaryl-CoA. Acetyl-CoA + 2-Hydroxyglutarate <=> Acetate + 2-Hydroxyglutaryl-CoA (R04000, EC 2.8.3.12). Catalysed by glutaconate CoA-transferase, subunit B: PSH84_11315.
  3-Hydroxyisovaleryl-CoA <=> 3-Methylcrotonyl-CoA. 3-Hydroxyisovaleryl-CoA <=> 3-Methylcrotonyl-CoA + H2O (R04137, EC 4.2.1.17). Catalysed by 3-hydroxyacyl-CoA dehydrogenase / enoyl-CoA hydratase / 3-hydroxybutyryl-CoA epimerase / enoyl-CoA isomerase: fadB.
  (2S,3S)-3-Hydroxy-2-methylbutanoyl-CoA <=> 2-Methylacetoacetyl-CoA. (2S,3S)-3-Hydroxy-2-methylbutanoyl-CoA + NAD+ <=> 2-Methylacetoacetyl-CoA + NADH + H+ (R04203, EC 1.1.1.35). Catalysed by 3-hydroxyacyl-CoA dehydrogenase / enoyl-CoA hydratase / 3-hydroxybutyryl-CoA epimerase / enoyl-CoA isomerase: fadB.
  (2S,3S)-3-Hydroxy-2-methylbutanoyl-CoA <=> 2-Methylbut-2-enoyl-CoA. (2S,3S)-3-Hydroxy-2-methylbutanoyl-CoA <=> 2-Methylbut-2-enoyl-CoA + H2O (R04204, EC 4.2.1.17). Catalysed by 3-hydroxyacyl-CoA dehydrogenase / enoyl-CoA hydratase / 3-hydroxybutyryl-CoA epimerase / enoyl-CoA isomerase: fadB.
  2-Methylbut-2-enoyl-CoA <=> (S)-2-Methylbutanoyl-CoA. (S)-2-Methylbutanoyl-CoA + Acceptor <=> 2-Methylbut-2-enoyl-CoA + Reduced acceptor (R03172, EC 1.3.8.7). Catalysed by acyl-CoA dehydrogenase: PSH84_14790.
  trans-3-Hydroxy-L-proline <=> 1-Pyrroline-2-carboxylate. trans-3-Hydroxy-L-proline <=> 1-Pyrroline-2-carboxylate + H2O (R04374, EC 4.2.1.77). Catalysed by trans-L-3-hydroxyproline dehydratase: PSH84_17475.
  5-Hydroxykynurenamine <=> 4,6-Dihydroxyquinoline. 5-Hydroxykynurenamine + H2O + Oxygen <=> 4,6-Dihydroxyquinoline + Ammonia + Hydrogen peroxide + H2O (R04908, EC 1.4.3.4). Catalysed by monoamine oxidase: PSH84_26635.
  L-Selenocysteine <=> L-Selenocystathionine. O-Phosphorylhomoserine + L-Selenocysteine <=> L-Selenocystathionine + Orthophosphate (R04944, EC 2.5.1.48). Catalysed by cystathionine gamma-synthase: PSH84_25085.
  Selenohomocysteine <=> L-Selenomethionine. Selenohomocysteine + 5-Methyltetrahydropteroyltri-L-glutamate <=> L-Selenomethionine + Tetrahydropteroyltri-L-glutamate (R09365, EC 2.1.1.14). Catalysed by 5-methyltetrahydropteroyltriglutamate--homocysteine methyltransferase: metE.
  L-Selenocysteine <=> L-Selenocystathionine. O-Succinyl-L-homoserine + L-Selenocysteine <=> L-Selenocystathionine + Succinate (R04946, EC 2.5.1.48). Catalysed by cystathionine gamma-synthase: PSH84_25085.
  Guanosine 3'-phosphate <=> Guanosine. Guanosine 3'-phosphate + H2O <=> Guanosine + Orthophosphate (R02148, EC 3.1.3.6). Catalysed by 5'/3'-nucleotidase: surE.
  Ethanol <=> Acetaldehyde. Ethanol + 2 Ferricytochrome c <=> 2 Ferrocytochrome c + Acetaldehyde + 2 H+ (R05198, EC 1.1.2.8). Catalysed by alcohol dehydrogenase (cytochrome c): PSH84_20175.
  Chloroacetaldehyde <=> 2-Chloroethanol. 2-Chloroethanol + 2 Ferricytochrome c <=> Chloroacetaldehyde + 2 Ferrocytochrome c + 2 H+ (R05285, EC 1.1.2.8). Catalysed by alcohol dehydrogenase (cytochrome c): PSH84_20175.
  D-Galactarate <=> 5-Dehydro-4-deoxy-D-glucarate. D-Galactarate <=> 5-Dehydro-4-deoxy-D-glucarate + H2O (R05608, EC 4.2.1.42). Catalysed by galactarate dehydratase: garD (PSH84_09035).
  Cobalt-precorrin 3 <=> Cobalt-precorrin 4. Cobalt-precorrin 3 + S-Adenosyl-L-methionine <=> Cobalt-precorrin 4 + S-Adenosyl-L-homocysteine (R05809, EC 2.1.1.131). Catalysed by cobalt-precorrin 5A hydrolase / cobalt-factor III methyltransferase / precorrin-3B C17-methyltransferase: cobJ.
  4-Fluorocatechol <=> 3-Fluoro-cis,cis-muconate. 4-Fluorocatechol + Oxygen <=> 3-Fluoro-cis,cis-muconate (R08115, EC 1.13.11.1). Catalysed by catechol 1,2-dioxygenase: catA.
  FADH2 <=> FAD. FADH2 + NAD+ <=> FAD + NADH + H+ (R09748, EC 1.5.1.36). Catalysed by 4-hydroxyphenylacetate 3-hydroxylase, reductase component: PSH84_18030.
  Reduced riboflavin <=> Riboflavin. Reduced riboflavin + NAD+ <=> Riboflavin + NADH + H+ (R09750, EC 1.5.1.36). Catalysed by 4-hydroxyphenylacetate 3-hydroxylase, reductase component: PSH84_18030.
  Linamarin <=> Acetone cyanohydrin. Linamarin + H2O <=> Acetone cyanohydrin + beta-D-Glucose (R10040, EC 3.2.1.21). Catalysed by beta-glucosidase: bglX.
  (S)-2-Aminobutanoate <=> gamma-L-Glutamyl-L-2-aminobutyrate. ATP + L-Glutamate + (S)-2-Aminobutanoate <=> ADP + Orthophosphate + gamma-L-Glutamyl-L-2-aminobutyrate (R10993, EC 6.3.2.2). Catalysed by glutamate---cysteine ligase: gshA.
  gamma-L-Glutamyl-L-2-aminobutyrate <=> Ophthalmate. ATP + gamma-L-Glutamyl-L-2-aminobutyrate + Glycine <=> ADP + Orthophosphate + Ophthalmate (R10994, EC 6.3.2.3). Catalysed by glutathione synthase: gshB.
  H. pylori KDO2-lipid IVA <=> Stearoyl-KDO2-lipid IVA. Octadecanoyl-[acyl-carrier protein] + H. pylori KDO2-lipid IVA <=> Stearoyl-KDO2-lipid IVA + Acyl-carrier protein (R12193, EC 2.3.1.-). Catalysed by Kdo2-lipid IVA lauroyltransferase/acyltransferase: PSH84_00065.
  Acyl-[acyl-carrier protein] <=> Acyl phosphate. Acyl-[acyl-carrier protein] + Orthophosphate <=> Acyl phosphate + Acyl-carrier protein (R12240, EC 2.3.1.274). Catalysed by phosphate acyltransferase: plsX (PSH84_04640).
  Daidzin <=> Daidzein. Daidzin + H2O <=> Daidzein + beta-D-Glucose (R13051, EC 3.2.1.21). Catalysed by beta-glucosidase: bglX.
  Acyl-[acyl-carrier protein] + Malonyl-[acyl-carrier protein] <=> 3-Oxoacyl-[acyl-carrier protein] + CO2 + Acyl-carrier protein (R02768, EC 2.3.1.41). Catalysed by 3-oxoacyl-[acyl-carrier-protein] synthase I: PSH84_06940, PSH84_19210.

Other genes on the map:
  ccoN (PSH84_13860): cytochrome c oxidase cbb3-type subunit I [K00404; EC 7.1.1.9]
  ccoN (PSH84_13880): cytochrome c oxidase cbb3-type subunit I [K00404; EC 7.1.1.9]
  ccoO (PSH84_13855): cytochrome c oxidase cbb3-type subunit II [K00405]
  ccoO (PSH84_13875): cytochrome c oxidase cbb3-type subunit II [K00405]
  ccoP (PSH84_13845): cytochrome c oxidase cbb3-type subunit III [K00406]
  ccoP (PSH84_13865): cytochrome c oxidase cbb3-type subunit III [K00406]
  petA (PSH84_01585): ubiquinol-cytochrome c reductase iron-sulfur subunit [K00411; EC 7.1.1.8]
  atpB (PSH84_28685): F-type H+-transporting ATPase subunit a [K02108]
  atpE (PSH84_28680): F-type H+-transporting ATPase subunit c [K02110]
  atpA (PSH84_28665): F-type H+/Na+-transporting ATPase subunit alpha [K02111; EC 7.1.2.2, 7.2.2.1]
  atpD (PSH84_28655): F-type H+/Na+-transporting ATPase subunit beta [K02112; EC 7.1.2.2, 7.2.2.1]
  PSH84_28670: F0F1 ATP synthase subunit delta [K02113]
  atpG (PSH84_28660): F-type H+-transporting ATPase subunit gamma [K02115]
  PSH84_00470: cytochrome c oxidase assembly protein [K02258]
  ctaD (PSH84_00475): cytochrome c oxidase subunit I [K02274; EC 7.1.1.9]
  coxB (PSH84_00480): cytochrome c oxidase subunit II [K02275; EC 7.1.1.9]
  cyoD (PSH84_01490): cytochrome o ubiquinol oxidase subunit IV [K02300]
  waaF (PSH84_07155): lipopolysaccharide heptosyltransferase II [K02843; EC 2.4.99.24]
  rfaP (PSH84_07170): lipopolysaccharide core heptose(I) kinase [K02848; EC 2.7.1.235]
  mtgA (PSH84_26855): peptidoglycan glycosyltransferase [K03814; EC 2.4.99.28]
  mrcB (PSH84_23980): penicillin-binding protein 1B [K05365; EC 2.4.99.28, 3.4.16.4]
  mrdA (PSH84_24870): penicillin-binding protein 2 [K05515; EC 3.4.16.4]

Modules complete in this genome:
  Valine/isoleucine biosynthesis, pyruvate => valine / 2-oxobutanoate => isoleucine (M00019)
  Cysteine biosynthesis, serine => cysteine (M00021)
  Shikimate pathway, phosphoenolpyruvate + erythrose-4P => chorismate (M00022)
  Tryptophan biosynthesis, chorismate => tryptophan (M00023)
  Phenylalanine biosynthesis, chorismate => phenylpyruvate => phenylalanine (M00024)
  Riboflavin biosynthesis, plants and bacteria, GTP => riboflavin/FMN/FAD (M00125)
  Histidine biosynthesis, PRPP => histidine (M00026)
  Ornithine biosynthesis, glutamate => ornithine (M00028)
  Pyrimidine degradation, uracil => beta-alanine, thymine => 3-aminoisobutanoate (M00046)
  Adenine ribonucleotide biosynthesis, IMP => ADP,ATP (M00049)
  Pyrimidine ribonucleotide biosynthesis, UMP => UDP/UTP,CDP/CTP (M00052)
  Cytochrome c oxidase, cbb3-type (M00156)
  Leucine degradation, leucine => acetoacetate + acetyl-CoA (M00036)
  beta-Oxidation, acyl-CoA synthesis (M00086)
  CMP-KDO biosynthesis, ribulose-5P => CMP-KDO (M00063)
  Succinate dehydrogenase, prokaryotes (M00149)
  Citrate cycle, first carbon oxidation, oxaloacetate => 2-oxoglutarate (M00010)
  Citrate cycle, second carbon oxidation, 2-oxoglutarate => oxaloacetate (M00011)
  Pentose phosphate pathway (Pentose phosphate cycle) (M00004)
  Pentose phosphate pathway, oxidative phase, glucose-6P => ribulose-5P (M00006)
  Glutathione biosynthesis, glutamate => glutathione (M00118)
  Pentose phosphate pathway, non-oxidative phase, fructose-6P => ribose-5P (M00007)
  Entner-Doudoroff pathway, glucose-6P => glyceraldehyde-3P + pyruvate (M00008)
  Proline biosynthesis, glutamate => proline (M00015)
  Coenzyme A biosynthesis, pantothenate => CoA (M00120)
  Cobalamin biosynthesis, cobyrinate a,c-diamide => cobalamin (M00122)
  Biotin biosynthesis, pimeloyl-ACP/CoA => biotin (M00123)
  Pyridoxal phosphate biosynthesis, erythrose-4P => pyridoxal-P (M00124)
  Assimilatory sulfate reduction, sulfate => H2S (M00176)
  Denitrification, nitrate => nitrogen (M00529)
  Cytochrome c oxidase, prokaryotes (M00155)
  Betaine biosynthesis, choline => betaine (M00555)
  Glycine cleavage system (M00621)
  Assimilatory nitrate reduction, nitrate => ammonia (M00531)
  Dissimilatory nitrate reduction, nitrate => ammonia (M00530)
  Catechol ortho-cleavage, catechol => 3-oxoadipate (M00568)
  Isoleucine biosynthesis, threonine => 2-oxobutanoate => isoleucine (M00570)
  Pimeloyl-ACP biosynthesis, BioC-BioH pathway, malonyl-ACP => pimeloyl-ACP (M00572)
  F-type ATPase, prokaryotes and chloroplasts (M00157)
  Fatty acid biosynthesis, elongation (M00083)
  Pyruvate oxidation, pyruvate => acetyl-CoA (M00307)
  beta-Oxidation (M00087)
  Phosphatidylethanolamine (PE) biosynthesis, PA => PS => PE (M00093)
  dTDP-L-Rha biosynthesis, Glc-1P => dTDP-L-Rha (M00793)
  Arginine succinyltransferase pathway, arginine => glutamate (M00879)
  Lipoic acid biosynthesis, plants and bacteria, octanoyl-ACP => dihydrolipoyl-E2/H (M00881)
  Proline degradation, proline => glutamate (M00970)
  Lysine degradation, bacteria, L-lysine => glutarate => succinate/acetyl-CoA (M00957)
  PreQ1 biosynthesis, GTP => 7-Aminomethyl-7-deazaguanine (M00988)
  UDP-GlcA/GalA biosynthesis, UDP-Glc => UDP-GlcA => UDP-GalA (M00999)
  UDP-MurNAc biosynthesis, anhMurNAc => UDP-MurNAc (M00996)
  Methylcitrate cycle (M00982)
